Retinol metabolism in Planktothrix agardhii
Subsystem of Planktothrix_agardhii_NIVA-CYA_34_net_KBase_model (jackmeersman/ComputationalBiologyResearch), a genome-scale metabolic model of Planktothrix agardhii. It holds 4 reactions and 3 genes.
The model file names no subsystems; reactions are grouped by the subsystem or pathway that their identifiers have in BiGG, VMH, KEGG or MetaCyc, so a group may be only a fragment of its pathway.

reaction | equation | compartment | EC | gene rule | PMID
Palmitoyl-CoA:retinol O-acyltransferase | Palmitoyl-CoA + Retinol ⇌ CoA + Retinol palmitate | cytosol_0 | 2.3.1.76 | kb|g.215695.CDS.3654 | -
Acyl-CoA:retinol O-acyltransferase | Retinol + Acyl-CoA ⇌ CoA + H+ + Retinyl ester | cytosol_0 | 2.3.1.76 | kb|g.215695.CDS.3654 | -
Retinol:NAD+ oxidoreductase | NAD + Retinol ⇌ NADH + H+ + Retinal | cytosol_0 | 1.1.1.1, 1.1.1.105 | kb|g.215695.CDS.2400 or kb|g.215695.CDS.4693 | -
Palmitoyl-CoA:retinol O-acyltransferase | Palmitoyl-CoA + 11-cis-Retinol ⇌ CoA + 11-cis-Retinyl palmitate | cytosol_0 | 2.3.1.76 | kb|g.215695.CDS.3654 | -